# Mismatch repair - Pantoea sp. X85
KEGG pathway pane03430
Organism: Pantoea sp. X85 (Prokaryotes > Bacteria > Enterobacteria > Pantoea)
Derived from the reference map by orthology, which does not show that the pathway is active here.
Only part of this genome's gene assignments is listed here.
Class: Genetic Information Processing > Replication and repair

## Genes
- sbcB (P6287_12170): exodeoxyribonuclease I [K01141; EC 3.1.11.1]
- ligA (P6287_13925): DNA ligase (NAD+) [K01972; EC 6.5.1.2]
- ligB (P6287_19350): DNA ligase (NAD+) [K01972; EC 6.5.1.2]
- dnaE (P6287_03990): DNA polymerase III subunit alpha [K02337; EC 2.7.7.7]
- holA (P6287_05620): DNA polymerase III subunit delta [K02340; EC 2.7.7.7]
- holB (P6287_07650): DNA polymerase III subunit delta' [K02341; EC 2.7.7.7]
- dnaQ (P6287_04130): DNA polymerase III subunit epsilon [K02342; EC 2.7.7.7]
- dnaX (P6287_05120): DNA polymerase III subunit gamma/tau [K02343; EC 2.7.7.7]
- P6287_10845: DNA polymerase III subunit theta [K02345; EC 2.7.7.7]
- mutS (P6287_15140): DNA mismatch repair protein MutS [K03555]
- mutL (P6287_17155): DNA mismatch repair protein MutL [K03572]
- mutH (P6287_15480): DNA mismatch repair protein MutH [K03573]
- xseA (P6287_14350): exodeoxyribonuclease VII large subunit [K03601; EC 3.1.11.6]
- xseB (P6287_04850): exodeoxyribonuclease VII small subunit [K03602; EC 3.1.11.6]
- uvrD (P6287_00880): ATP-dependent DNA helicase UvrD/PcrA/SRS2 [K03657; EC 5.6.2.4]
- dam (P6287_17860): DNA adenine methylase [K06223; EC 2.1.1.72]
- recJ (P6287_15635): single-stranded-DNA-specific exonuclease [K07462; EC 3.1.-.-]
- exoX (P6287_10850): exodeoxyribonuclease X [K10857; EC 3.1.11.-]
